Other types of O-glycan biosynthesis - Corynebacterium pseudotuberculosis 3/99-5
KEGG pathway cpl00514
Organism: Corynebacterium pseudotuberculosis 3/99-5 (Prokaryotes > Bacteria > Actinomycetota > Corynebacterium)
The steps and any description are KEGG's general ones. This genome's genes are matched to them by orthology.
Class: Metabolism > Glycan biosynthesis and metabolism

## Reactions
  Dolichyl phosphate D-mannose + [Protein]-L-serine <=> Dolichyl phosphate + G13027 (R07620, EC 2.4.1.109). Catalysed by dolichyl-phosphate-mannose-protein mannosyltransferase: Cp3995_0685.
